Thiamine metabolism in Francisella tularensis subsp. tularensis SCHU S4
Subsystem of 177416.18 (emmamglass/PATHGENN), a genome-scale metabolic model of Francisella tularensis subsp. tularensis SCHU S4. It holds 5 reactions and 5 genes.
The model file names no subsystems; reactions are grouped by the subsystem or pathway that their identifiers have in BiGG, VMH, KEGG or MetaCyc, so a group may be only a fragment of its pathway.
The model names genes by KEGG entries, such as lol:LACOL_1642. These are probably homologs, not this organism's own genes.

reaction | equation | compartment | EC | gene rule | PMID
Hydroxyethylthiazole Kinase | 4-Methyl-5--2-hydroxyethyl-thiazole + ATP <=> 4-Methyl-5--2-phosphoethyl-thiazole + ADP + H+ | cytosol | 2.7.1.50 | lol:LACOL_1642 | -
1-Deoxy-D-Xylulose-5-Phosphate Synthase | Pyruvate + H+ + Glyceraldehyde3-phosphate => CO2 + 1-deoxy-D-xylulose5-phosphate | cytosol | 2.2.1.7 | ftu:FTT_1018c | -
Thiamine Pyrophosphokinase | Thiamin + ATP <=> AMP + TPP + H+ | cytosol | 2.7.6.2 | ftu:FTT_1316c | -
Thiamin Diphosphate Phosphohydrolase | H2O + TPP <=> Phosphate + H+ + Thiamine phosphate | cytosol | 3.6.1.15 | psuu:Psuf_007680 or ftu:FTT_0483c | -
Rxnqt-4191.D | Thiamine phosphate + H2O => Phosphate + H+ + Thiamin | cytosol | 3.1.3.-, 3.1.3.100, 3.1.3.2 | psuu:Psuf_007680 or ftu:FTT_0483c | -

Genes: ftu:FTT_1316c, psuu:Psuf_007680, ftu:FTT_0483c, lol:LACOL_1642, ftu:FTT_1018c